nitrate reduction II (assimilatory) in an organism or community that the file does not name
Subsystem of Clostridium_sp_M62 (aitorres2/Analysis-of-Metabolic-Interactions-in-a-Synthetic-Consortium-Including-Butyrogenic-Gut-Microbes), a genome-scale metabolic model of an organism or community that the file does not name. It holds 3 reactions and 1 gene.

1. L-Glutamate:ammonia ligase (ADP-forming) (rxn00187_c0), EC 6.3.1.2
   NH3 + ATP + L-Glutamate => Phosphate + H+ + ADP + L-Glutamine  (cytosol)
   Genes: contig_36_20972_19707
   KEGG R00253; MetaNetX MNXR100024

2. glutamine synthetase, putative (rxn31278_c0), EC 6.3.1.2
   NH3 + ATP + Undecaprenyl-diphospho-N-acetylmuramoyl-(N-acetylglucosamine)-L-alanyl-D-glutamyl-L-lysyl-D-alanyl-D-alanine => Phosphate + H+ + ADP + Undecaprenyl-diphospho-N-acetylmuramoyl-(N-acetylglucosamine)-L-alanyl-D-glutaminyl-L-lysyl-D-alanyl-D-alanine  (cytosol)
   Genes: contig_36_20972_19707

3. glutamine synthetase, putative (rxn31279_c0), EC 6.3.1.2
   NH3 + ATP + Undecaprenyl-diphospho-N-acetylmuramoyl--N-acetylglucosamine-L-ala-D-glu-meso-2-6-diaminopimeloyl-D-ala-D-ala => Phosphate + H+ + ADP + Undecaprenyl-diphospho-N-acetylmuramoyl-(N-acetylglucosamine)-L-alanyl-D-glutaminyl-meso-2,6-diaminopimeloyl-D-alanyl-D-alanine  (cytosol)
   Genes: contig_36_20972_19707